Nicotinate and nicotinamide metabolism - Eubacterium siraeum 70/3
KEGG pathway esu00760
Organism: Eubacterium siraeum 70/3 (Prokaryotes > Bacteria > Clostridia > unclassified Oscillospiraceae)
Derived from the reference map by orthology, which does not show that the pathway is active here.
Class: Metabolism > Metabolism of cofactors and vitamins

NAD biosynthesis, aspartate => quinolinate => NAD (module M00115, complete in this genome):
(1) L-Aspartate => Iminoaspartate. L-Aspartate + Oxygen <=> Iminoaspartate + Hydrogen peroxide (R00481, EC 1.4.3.16). Catalysed by L-aspartate oxidase: EUS_21900.
(2) Iminoaspartate => Quinolinate. Quinolinate + 2 H2O + Orthophosphate <=> Iminoaspartate + Glycerone phosphate (R04292, EC 2.5.1.72). Catalysed by quinolinate synthase: EUS_07300.
(3) Quinolinate => Nicotinate D-ribonucleotide. Nicotinate D-ribonucleotide + Diphosphate + CO2 <=> Quinolinate + 5-Phospho-alpha-D-ribose 1-diphosphate (R03348, EC 2.4.2.19). Catalysed by nicotinate-nucleotide pyrophosphorylase (carboxylating): EUS_21910.
(4) Nicotinate D-ribonucleotide <=> Deamino-NAD+. ATP + Nicotinate D-ribonucleotide <=> Diphosphate + Deamino-NAD+ (R03005, EC 2.7.7.18). Catalysed by nicotinate-nucleotide adenylyltransferase: EUS_05890.
(5) Deamino-NAD+ => NAD+. ATP + Deamino-NAD+ + L-Glutamine + H2O <=> AMP + Diphosphate + NAD+ + L-Glutamate (R00257, EC 6.3.5.1). Catalysed by NAD+ synthase (glutamine-hydrolysing): EUS_17310.

Further reactions:
- Nicotinate D-ribonucleotide <=> Nicotinate. Nicotinate D-ribonucleotide + Diphosphate + ADP + Orthophosphate <=> Nicotinate + 5-Phospho-alpha-D-ribose 1-diphosphate + ATP + H2O + H+ (R01724, EC 6.3.4.21). Catalysed by nicotinate phosphoribosyltransferase: EUS_10990.
- Nicotinate D-ribonucleoside <=> Nicotinate. Nicotinate D-ribonucleoside + Orthophosphate <=> Nicotinate + alpha-D-Ribose 1-phosphate + H+ (R02295, EC 2.4.2.1). Catalysed by purine-nucleoside phosphorylase: EUS_22960.
- Deamino-NAD+ => Nicotinate D-ribonucleotide. Deamino-NAD+ + H2O <=> AMP + Nicotinate D-ribonucleotide (R03004, EC 3.6.1.22). Catalysed by NAD+ diphosphatase: EUS_15080.
- NAD+ => Nicotinamide D-ribonucleotide. NAD+ + H2O <=> AMP + Nicotinamide D-ribonucleotide (R00103, EC 3.6.1.22). Catalysed by NAD+ diphosphatase: EUS_15080.
- Nicotinamide D-ribonucleotide <=> NAD+. ATP + Nicotinamide D-ribonucleotide <=> Diphosphate + NAD+ (R00137, EC 2.7.7.18). Catalysed by nicotinate-nucleotide adenylyltransferase: EUS_05890.
- NAD+ => NADP+. ATP + NAD+ <=> ADP + NADP+ (R00104, EC 2.7.1.23). Catalysed by NAD+ kinase: EUS_15260.
- NAD+ => Nicotinamide. NAD+ + Histone N6-acetyl-L-lysine + H2O <=> Nicotinamide + Histone-L-lysine + O-Acetyl-ADP-ribose + H+ (R10633, EC 2.3.1.286). Catalysed by NAD-dependent protein deacetylase/lipoamidase: EUS_09440.
- NAD+ => Nicotinamide. NAD+ + Protein N6-acetyl-L-lysine + H2O <=> Nicotinamide + Protein lysine + O-Acetyl-ADP-ribose + H+ (R10634, EC 2.3.1.286). Catalysed by NAD-dependent protein deacetylase/lipoamidase: EUS_09440.
- Nicotinamide D-ribonucleotide => Nicotinate D-ribonucleotide. Nicotinamide D-ribonucleotide + H2O <=> Nicotinate D-ribonucleotide + Ammonia (R02322, EC 3.5.1.42). Catalysed by nicotinamide-nucleotide amidase: EUS_00470.
- Nicotinamide-beta-riboside <=> Nicotinamide. Nicotinamide-beta-riboside + Orthophosphate <=> Nicotinamide + alpha-D-Ribose 1-phosphate (R02294, EC 2.4.2.1). Catalysed by purine-nucleoside phosphorylase: EUS_22960.

Modules complete in this genome:
- NAD biosynthesis, aspartate => quinolinate => NAD (M00115)
